4_gapfilling_aucome (AuReMe/MeneVal): benzimidazolyl adenosylcobamide biosynthesis from adenosylcobinamide-GDP
Organism: an organism or community that the file does not name
3 reactions and 5 genes.

reaction | equation | compartment | EC | gene rule | PMID
RXN-19298: Nicotinate-nucleotide--dimethylbenzimidazole phosphoribosyltransferase | β-nicotinate D-ribonucleotide + benzimidazole -> benzimidazole ribotide phosphate + nicotinate + H+ | cytosol | - | (c2477) or (c1396) or (c1395) | -
RXN-19302: Cobalamin [5'-phosphate] synthase | adenosylcobinamide-GDP + benzimidazole ribotide phosphate -> GMP + Coα-[α-(benzimidazolyl)]-Coβ-adenosylcobamide 5'-phosphate + H+ | cytosol | - | c2478 | -
RXN-19326: Alpha-ribazole-5'-phosphate phosphatase | Coα-[α-(benzimidazolyl)]-Coβ-adenosylcobamide 5'-phosphate + H2O -> Coα-[α-(benzimidazolyl)]-Coβ-adenosylcobamide + phosphate | cytosol | - | c0729 | -

Genes: c2477, c1396, c1395, c2478, c0729